One subsystem of KBase model GCF_000767465.1, a genome-scale metabolic model of Novosphingobium pentaromativorans US6-1: 18 reactions and 33 genes.
The model file names no subsystems; reactions are grouped by the subsystem or pathway that their identifiers have in BiGG, VMH, KEGG or MetaCyc, so a group may be only a fragment of its pathway.

- NAD + (S)-3-Hydroxyhexadecanoyl-CoA <-> NADH + H+ + 3-Oxopalmitoyl-CoA in the cytosol. (S)-3-Hydroxyhexadecanoyl-CoA:NAD+ oxidoreductase (EC 1.1.1.211, 1.1.1.35), encoded by JI59_RS17135 and JI59_RS17055 and JI59_RS12580 and JI59_RS10670.
- Acetyl-CoA + Myristoyl-CoA <-> CoA + 3-Oxopalmitoyl-CoA in the cytosol. myristoyl-CoA:acetylCoA C-myristoyltransferase (EC 2.3.1.155, 2.3.1.16), encoded by JI59_RS09370 and JI59_RS17190 and JI59_RS12575 and JI59_RS08415 and JI59_RS17140 and JI59_RS01645 and JI59_RS12355 and JI59_RS02810 and JI59_RS08335.
- Acetyl-CoA + Hexanoyl-CoA <-> CoA + 3-Oxooctanoyl-CoA in the cytosol. Hexanoyl-CoA:acetyl-CoA C-acyltransferase (EC 2.3.1.16), encoded by JI59_RS09370 and JI59_RS17190 and JI59_RS12575 and JI59_RS08415 and JI59_RS17140 and JI59_RS01645 and JI59_RS12355 and JI59_RS02810 and JI59_RS08335.
- NAD + (S)-Hydroxyoctanoyl-CoA <-> NADH + H+ + 3-Oxooctanoyl-CoA in the cytosol. (S)-Hydroxyoctanoyl-CoA:NAD+ oxidoreductase (EC 1.1.1.211, 1.1.1.35), encoded by JI59_RS17135 and JI59_RS17055 and JI59_RS12580 and JI59_RS10670.
- (S)-Hydroxydecanoyl-CoA <-> H2O + (2E)-Decenoyl-CoA in the cytosol. (S)-Hydroxydecanoyl-CoA hydro-lyase (EC 4.2.1.17, 4.2.1.74), encoded by JI59_RS05680 and JI59_RS08190 and JI59_RS20760 and JI59_RS17440 and JI59_RS06770 and JI59_RS16950 and JI59_RS17235 and JI59_RS16845 and JI59_RS09440 and JI59_RS21330 and JI59_RS17345 and JI59_RS17230 and JI59_RS09400 and JI59_RS11890 and JI59_RS08420 and JI59_RS20660 and JI59_RS09410 and JI59_RS16935.
- (S)-3-Hydroxydodecanoyl-CoA <-> H2O + (2E)-Dodecenoyl-CoA in the cytosol. (S)-3-Hydroxydodecanoyl-CoA hydro-lyase (EC 4.2.1.17, 4.2.1.74), encoded by JI59_RS05680 and JI59_RS08190 and JI59_RS20760 and JI59_RS17440 and JI59_RS06770 and JI59_RS16950 and JI59_RS17235 and JI59_RS09440 and JI59_RS20660 and JI59_RS21330 and JI59_RS17345 and JI59_RS09400 and JI59_RS16845 and JI59_RS17230 and JI59_RS08420 and JI59_RS11890 and JI59_RS09410 and JI59_RS16935.
- NAD + (S)-3-Hydroxytetradecanoyl-CoA <-> NADH + H+ + 3-Oxotetradecanoyl-CoA in the cytosol. (S)-3-Hydroxytetradecanoyl-CoA:NAD+ oxidoreductase (EC 1.1.1.211, 1.1.1.35), encoded by JI59_RS17135 and JI59_RS17055 and JI59_RS12580 and JI59_RS10670.
- Acetyl-CoA + Lauroyl-CoA <-> CoA + 3-Oxotetradecanoyl-CoA in the cytosol. Lauroyl-CoA:acetyl-CoA C-acyltransferase (EC 2.3.1.16), encoded by JI59_RS09370 and JI59_RS17190 and JI59_RS12575 and JI59_RS08415 and JI59_RS17140 and JI59_RS01645 and JI59_RS12355 and JI59_RS02810 and JI59_RS08335.
- (S)-3-Hydroxyhexadecanoyl-CoA <-> H2O + (2E)-Hexadecenoyl-CoA in the cytosol. (S)-3-Hydroxyhexadecanoyl-CoA hydro-lyase (EC 4.2.1.17, 4.2.1.74), encoded by JI59_RS05680 and JI59_RS08190 and JI59_RS20760 and JI59_RS17440 and JI59_RS06770 and JI59_RS16950 and JI59_RS17235 and JI59_RS16845 and JI59_RS09440 and JI59_RS21330 and JI59_RS17345 and JI59_RS09400 and JI59_RS17230 and JI59_RS11890 and JI59_RS08420 and JI59_RS20660 and JI59_RS09410 and JI59_RS16935.
- NAD + (S)-Hydroxydecanoyl-CoA <-> NADH + H+ + 3-Oxodecanoyl-CoA in the cytosol. (S)-Hydroxydecanoyl-CoA:NAD+ oxidoreductase (EC 1.1.1.211, 1.1.1.35), encoded by JI59_RS17135 and JI59_RS17055 and JI59_RS12580 and JI59_RS10670.
- Acetyl-CoA + Octanoyl-CoA <-> CoA + 3-Oxodecanoyl-CoA in the cytosol. Octanoyl-CoA:acetyl-CoA C-acyltransferase (EC 2.3.1.16), encoded by JI59_RS09370 and JI59_RS17190 and JI59_RS12575 and JI59_RS08415 and JI59_RS17140 and JI59_RS01645 and JI59_RS12355 and JI59_RS02810 and JI59_RS08335.
- (S)-Hydroxyoctanoyl-CoA <-> H2O + (2E)-Octenoyl-CoA in the cytosol. (S)-Hydroxyoctanoyl-CoA hydro-lyase (EC 4.2.1.17, 4.2.1.74), encoded by JI59_RS05680 and JI59_RS09410 and JI59_RS20760 and JI59_RS06770 and JI59_RS16950 and JI59_RS16935 and JI59_RS17235 and JI59_RS09440 and JI59_RS16845 and JI59_RS17345 and JI59_RS17230 and JI59_RS21330 and JI59_RS11890 and JI59_RS09400 and JI59_RS08420 and JI59_RS20660 and JI59_RS17440 and JI59_RS08190.
- Acetyl-CoA + Decanoyl-CoA <-> CoA + 3-Oxododecanoyl-CoA in the cytosol. Decanoyl-CoA:acetyl-CoA C-acyltransferase (EC 2.3.1.16), encoded by JI59_RS09370 and JI59_RS17190 and JI59_RS12575 and JI59_RS08415 and JI59_RS17140 and JI59_RS01645 and JI59_RS12355 and JI59_RS02810 and JI59_RS08335.
- NAD + (S)-3-Hydroxydodecanoyl-CoA <-> NADH + H+ + 3-Oxododecanoyl-CoA in the cytosol. (S)-3-Hydroxydodecanoyl-CoA:NAD+ oxidoreductase (EC 1.1.1.211, 1.1.1.35), encoded by JI59_RS17135 and JI59_RS17055 and JI59_RS12580 and JI59_RS10670.
- NAD + (S)-Hydroxyhexanoyl-CoA <-> NADH + H+ + 3-Oxohexanoyl-CoA in the cytosol. (S)-Hydroxyhexanoyl-CoA:NAD+ oxidoreductase (EC 1.1.1.211, 1.1.1.35), encoded by JI59_RS17135 and JI59_RS17055 and JI59_RS12580 and JI59_RS10670.
- Acetyl-CoA + Butyryl-CoA <-> CoA + 3-Oxohexanoyl-CoA in the cytosol. butanoyl-CoA:acetyl-CoA C-butanoyltransferase (EC 2.3.1.16, 2.3.1.9), encoded by (JI59_RS09370 and JI59_RS17190 and JI59_RS12575 and JI59_RS08415 and JI59_RS17140 and JI59_RS01645 and JI59_RS12355 and JI59_RS02810 and JI59_RS08335) or (JI59_RS09370 and JI59_RS12575 and JI59_RS17140 and JI59_RS01645 and JI59_RS17035 and JI59_RS19355 and JI59_RS02810).
- (S)-3-Hydroxytetradecanoyl-CoA <-> H2O + (2E)-Tetradecenoyl-CoA in the cytosol. (S)-3-Hydroxytetradecanoyl-CoA hydro-lyase (EC 4.2.1.17, 4.2.1.74), encoded by JI59_RS05680 and JI59_RS09410 and JI59_RS20760 and JI59_RS06770 and JI59_RS16950 and JI59_RS16935 and JI59_RS17235 and JI59_RS09440 and JI59_RS16845 and JI59_RS17345 and JI59_RS17230 and JI59_RS21330 and JI59_RS11890 and JI59_RS09400 and JI59_RS08420 and JI59_RS20660 and JI59_RS17440 and JI59_RS08190.
- (S)-Hydroxyhexanoyl-CoA -> H2O + (2E)-Hexenoyl-CoA in the cytosol. (S)-Hydroxyhexanoyl-CoA hydro-lyase (EC 4.2.1.-, 4.2.1.17, 4.2.1.74), no gene assigned.

Subsystem: Fatty acid elongation